One subsystem of 38289.55 (emmamglass/PATHGENN), a genome-scale metabolic model of Corynebacterium jeikeium: 3 reactions and 5 genes.
The model file names no subsystems; reactions are grouped by the subsystem or pathway that their identifiers have in BiGG, VMH, KEGG or MetaCyc, so a group may be only a fragment of its pathway.
Identifiers like lagg:B0E33_10030 are KEGG genes, often of other species, which seem to stand in for this genome's matching genes.

- Benzamide + H2O => Benzoate + NH3 in the cytosol. Acylamide aminohydrolase (EC 3.5.1.4), encoded by lagg:B0E33_10030 or coa:DR71_809 or coa:DR71_993.
- Benzoyl phosphate + H2O => Phosphate + H+ + Benzoate in the cytosol. Benzoyl phosphate phosphohydrolase (EC 3.6.1.7), encoded by coa:DR71_1976 or pecq:AD017_30410.
- NADPH + O2 + 2 H+ + Anthranilate => 2,3-Dihydroxybenzoate + NADP + NH3 in the cytosol. Anthranilate,Nadph:Oxygen Oxidoreductase (3-Hydroxylating, Deaminating) (EC 1.14.13.35), no gene assigned.

Genes: lagg:B0E33_10030, coa:DR71_809, coa:DR71_993, coa:DR71_1976, pecq:AD017_30410

Subsystem: Aminobenzoate degradation